Lysine biosynthesis in Campylobacter jejuni subsp. jejuni NCTC 11168 = ATCC 700819
Subsystem of KBase model GCF_000009085.1, a genome-scale metabolic model of Campylobacter jejuni subsp. jejuni NCTC 11168 = ATCC 700819. It holds 9 reactions and 6 genes.
The model file names no subsystems; reactions are grouped by the subsystem or pathway that their identifiers have in BiGG, VMH, KEGG or MetaCyc, so a group may be only a fragment of its pathway.

reaction | equation | compartment | EC | gene rule | PMID
rxn03012_c0: rxn03012 | L-2-Amino-6-oxopimelate => H2O + H+ + tetrahydrodipicolinate | cytosol | 3.5.99.- | - | -
rxn03031_c0: Succinyl-CoA:2,3,4,5-tetrahydropyridine-2,6-dicarboxylate N-succinyltransferase | H2O + Succinyl-CoA + tetrahydrodipicolinate <=> CoA + N-Succinyl-L-2-amino-6-oxopimelate | cytosol | 2.3.1.117 | dapD | -
rxn03087_c0: N-Succinyl-L-2,6-diaminoheptanedioate:2-oxoglutarate amino-transferase | 2-Oxoglutarate + N-Succinyl-L-2,6-diaminopimelate <=> L-Glutamate + N-Succinyl-L-2-amino-6-oxopimelate | cytosol | 2.6.1.17 | argD | -
rxn01973_c0: N-Succinyl-LL-2,6-diaminoheptanedioate amidohydrolase | H2O + N-Succinyl-L-2,6-diaminopimelate <=> Succinate + LL-2,6-Diaminopimelate | cytosol | 3.5.1.18 | dapE | -
rxn01974_c0: LL-2,6-Diaminoheptanedioate 2-epimerase | LL-2,6-Diaminopimelate <=> meso-2,6-Diaminopimelate | cytosol | 5.1.1.7 | dapF | -
rxn02011_c0: UDP-N-acetylmuramoyl-L-alanyl-D-glutamate:(L)-meso-2,6-diaminoheptanedioate gamma-ligase (ADP-forming) | ATP + meso-2,6-Diaminopimelate + UDP-N-acetylmuramoyl-L-alanyl-D-glutamate => ADP + Phosphate + H+ + UDP-N-acetylmuramoyl-L-alanyl-D-gamma-glutamyl-meso-2-6-diaminopimelate | cytosol | 6.3.2.13 | murE | -
rxn03164_c0: UDP-N-acetylmuramoyl-L-alanyl-D-glutamyl-meso-2,6-diaminoheptanedioate:D-alanyl-D-alanine ligase(ADP-forming) | ATP + Ala-Ala + UDP-N-acetylmuramoyl-L-alanyl-D-gamma-glutamyl-meso-2-6-diaminopimelate => ADP + Phosphate + H+ + UDP-N-acetylmuramoyl-L-alanyl-D-glutamyl-6-carboxy-L-lysyl-D-alanyl- D-alanine | cytosol | 6.3.2.10, 6.3.2.15 | - | -
rxn00313_c0: meso-2,6-diaminoheptanedioate carboxy-lyase (L-lysine-forming) | H+ + meso-2,6-Diaminopimelate => CO2 + L-Lysine | cytosol | 4.1.1.20 | lysA | -
rxn02929_c0: 2,3,4,5-Tetrahydrodipicolinate:NADP+ oxidoreductase | NADPH + H+ + Dihydrodipicolinate => NADP + tetrahydrodipicolinate | cytosol | 1.3.1.26 | - | -